One subsystem of HOT1A3_Union_nogap_model_SEED_model (wosnat/HOT1A3-model), a genome-scale metabolic model of an organism or community that the file does not name: 28 reactions and 38 genes.
The model file names no subsystems; reactions are grouped by the subsystem or pathway that their identifiers have in BiGG, VMH, KEGG or MetaCyc, so a group may be only a fragment of its pathway.

1. 4 hydroxy 3 polyprenylbenzoate carboxy lyase, EC 4.1.1.-
   CO2 + 2-Polyprenylphenol <=> H+ + 4-Hydroxy-3-polyprenylbenzoate  (cytosol_0)
   Genes: ACZ81_RS17430 or ACZ81_RS00880

2. rxn04673, EC 2.5.1.-
   1-4-Dihydroxy-2-naphthoate + Phytyl diphosphate => CO2 + PPi + 2 H+ + Demethylphylloquinone  (cytosol_0)
   Genes: ACZ81_RS04850

3. rxn04674, EC 2.1.1.163
   S-Adenosyl-L-methionine + Demethylphylloquinone => S-Adenosyl-homocysteine + H+ + Vitamin K1  (cytosol_0)
   Genes: ACZ81_RS06675 or ACZ81_RS17515

4. 3-demethylubiquinone-9 3-o-methyltransferase, EC 2.1.1.64
   S-Adenosyl-L-methionine + 2-Octaprenyl-3-methyl-5-hydroxy-6-methoxy-1,4-benzoquinone <=> S-Adenosyl-homocysteine + H+ + Ubiquinone-8  (cytosol_0)
   Genes: ACZ81_RS18250 or ACZ81_RS10695

5. rxn03391, EC 2.1.1.201
   S-Adenosyl-L-methionine + 2-Hexaprenyl-6-methoxy-1,4-benzoquinone <=> S-Adenosyl-homocysteine + H+ + 2-Hexaprenyl-3-methyl-6-methoxy-1,4-benzoquinone  (cytosol_0)
   Genes: ACZ81_RS17515

6. rxn07332, EC 2.1.1.-, 2.1.1.295
   S-Adenosyl-L-methionine + 2-Methyl-6-phytylquinol <=> S-Adenosyl-homocysteine + H+ + 2,3-Dimethyl-5-phytylquinol  (cytosol_0)
   Genes: ACZ81_RS13490 or ACZ81_RS08365

7. S adenosyl L methionine 2 nonaprenyl 3 methyl 5 hydroxy 6 methoxy 1 4 benzoquinone 3 O methyltransferase, EC 2.1.1.64
   S-Adenosyl-L-methionine + 3-Demethylubiquinone-9 <=> S-Adenosyl-homocysteine + Ubiquinone-9  (cytosol_0)
   Genes: ACZ81_RS18250 or ACZ81_RS10695

8. S adenosyl L methionine 3 all trans octaprenylbenzene 1 2 diol 2 O methyltransferase, EC 2.1.1.222
   S-Adenosyl-L-methionine + 2-Octaprenyl-6-hydroxyphenol <=> S-Adenosyl-homocysteine + H+ + 2-Octaprenyl-6-methoxyphenol  (cytosol_0)
   Genes: ACZ81_RS10695 or ACZ81_RS18250

9. rxn03396, EC 1.14.13.-
   NADPH + O2 + 2-Octaprenyl-6-methoxyphenol => H2O + NADP + H+ + 2-Octaprenyl-6-methoxy-1,4-benzoquinone  (cytosol_0)
   Genes: ACZ81_RS14545

10. rxn03397_c0, EC 2.1.1.201
   S-Adenosyl-L-methionine + 2-Octaprenyl-6-methoxy-1,4-benzoquinone => S-Adenosyl-homocysteine + H+ + 2-Octaprenyl-3-methyl-6-methoxy-1,4-benzoquinone  (cytosol_0)
   Genes: ACZ81_RS17515

11. 2 Octaprenyl 3 methyl 6 methoxy 1 4 benzoquinone NADPH2 oxygen oxidoreductase, EC 1.14.13.-
   NADPH + O2 + H+ + 2-Octaprenyl-3-methyl-6-methoxy-1,4-benzoquinone => H2O + NADP + 2-Octaprenyl-3-methyl-5-hydroxy-6-methoxy-1,4-benzoquinone  (cytosol_0)
   Genes: ACZ81_RS07170

12. rxn03392, EC 1.14.13.-
   NADPH + O2 + 2-Hexaprenyl-3-methyl-6-methoxy-1,4-benzoquinone => H2O + NADP + 2-Hexaprenyl-3-methyl-5-hydroxy-6-methoxy-1,4-benzoquinone  (cytosol_0)
   Genes: ACZ81_RS08865

13. 3 4 hydroxyphenyllactate hydro lyase 4 coumarate forming, EC 4.2.1.-
   HPL <=> H2O + 4-Coumarate  (cytosol_0)
   Genes: ACZ81_RS00075

14. 2-succinyl-6-hydroxy-2,4-cyclohexadiene-1-carboxylate synthase, EC 4.2.99.20
   2-Succinyl-5-enolpyruvyl-6-hydroxy-3-cyclohexene-1-carboxylate => Pyruvate + SHCHC  (cytosol_0)
   Genes: ACZ81_RS14850 or ACZ81_RS08665 or ACZ81_RS18750 or ACZ81_RS12600 or ACZ81_RS01215

15. 1R 6R 6 hydroxy 2 succinylcyclohexa 2 4 diene 1 carboxylate hydrolyase 2 succinylbenzoate forming, EC 4.2.1.113
   SHCHC => H2O + Succinylbenzoate  (cytosol_0)
   Genes: ACZ81_RS15300

16. O-Succinylbenzoate:CoA ligase (AMP-forming), EC 6.2.1.26
   ATP + CoA + Succinylbenzoate => PPi + AMP + H+ + Succinylbenzoyl-CoA  (cytosol_0)
   Genes: ACZ81_RS16200 or ACZ81_RS03410 or ACZ81_RS12595 or ACZ81_RS03600 or ACZ81_RS12340 or ACZ81_RS11530

17. 4 2 carboxyphenyl 4 oxobutanoyl CoA dehydratase cyclizing, EC 4.1.3.36
   H+ + Succinylbenzoyl-CoA => H2O + 1,4-Dihydroxy-2-naphthoyl-CoA  (cytosol_0)
   Genes: ACZ81_RS08250

18. L-Tyrosine:2-oxoglutarate aminotransferase, EC 2.6.1.1, 2.6.1.5, 2.6.1.57
   2-Oxoglutarate + L-Tyrosine <=> L-Glutamate + p-hydroxyphenylpyruvate  (cytosol_0)
   Genes: ACZ81_RS11420 or ACZ81_RS16165 or ACZ81_RS10510 or ACZ81_RS11065 or ACZ81_RS12715 or ACZ81_RS11380 or ACZ81_RS11410

19. 4 Hydroxyphenylpyruvate oxygen oxidoreductase hydroxylating decarboxylating, EC 1.13.11.27
   O2 + p-hydroxyphenylpyruvate => CO2 + Homogentisate  (cytosol_0)
   Genes: ACZ81_RS07490

20. phytyl diphosphate homogentisate phytyltransferase decarboxylating, EC 2.5.1.-, 2.5.1.115
   Homogentisate + Phytyl diphosphate => CO2 + PPi + 2-Methyl-6-phytylquinol  (cytosol_0)
   Genes: ACZ81_RS04850

21. chorismate pyruvate-lyase (4-hydroxybenzoate-forming), EC 4.1.3.40
   Chorismate => Pyruvate + 4-Hydroxybenzoate  (cytosol_0)
   Genes: ACZ81_RS08580 or ACZ81_RS00335

22. solanesyl-diphosphate:4-hydroxybenzoate nonaprenyltransferase, EC 2.5.1.39
   4-Hydroxybenzoate + Solanesyl diphosphate => PPi + H+ + Nonaprenyl-4-hydroxybenzoate  (cytosol_0)
   Genes: ACZ81_RS00340

23. rxn03894, EC 2.5.1.-, 2.5.1.39
   4-Hydroxybenzoate + all-trans-Hexaprenyl diphosphate => PPi + H+ + 3-Hexaprenyl-4-hydroxybenzoate  (cytosol_0)
   Genes: ACZ81_RS04850 or ACZ81_RS00340

24. all trans octaprenyl diphosphate 4 hydroxybenzoate 3 octaprenyltransferase, EC 2.5.1.-, 2.5.1.39
   4-Hydroxybenzoate + Farnesylfarnesylgeraniol => PPi + H+ + 3-Octaprenyl-4-hydroxybenzoate  (cytosol_0)
   Genes: ACZ81_RS00340 or ACZ81_RS04850

25. 3 octaprenyl 4 hydroxybenzoate carboxy lyase, EC 4.1.1.-
   H+ + 3-Octaprenyl-4-hydroxybenzoate => CO2 + 2-Octaprenylphenol  (cytosol_0)
   Genes: ACZ81_RS17430 or ACZ81_RS00880

26. rxn03394, EC 1.14.13.-
   NADPH + O2 + H+ + 2-Octaprenylphenol => H2O + NADP + 2-Octaprenyl-6-hydroxyphenol  (cytosol_0)
   Genes: ACZ81_RS14540

27. S adenosyl L methione demethylmenaquinone methyltransferase, EC 2.1.1.163
   S-Adenosyl-L-methionine + 2dmmq7 => S-Adenosyl-homocysteine + H+ + mql7  (cytosol_0)
   Genes: ACZ81_RS06675 or ACZ81_RS17515

28. R08783, EC 2.1.1.-
   S-Adenosyl-L-methionine + 2-Methyl-6-solanyl-1,4-benzoquinol => S-Adenosyl-homocysteine + 3 H+ + Plastoquinone A  (cytosol_0)
   Genes: ACZ81_RS13490 or ACZ81_RS08365

Subsystem: Ubiquinone and other terpenoid-quinone biosynthesis